One subsystem of Path2Models BMID000000141362, a genome-scale metabolic model of Lactobacillus buchneri (strain NRRL B-30929): 4 reactions and 3 genes.
The model assigns no subsystems; reactions are grouped by the KEGG pathway of their KEGG reaction, so a group may be only a fragment of its pathway. Arrows are two-way because the pipeline did not curate directions.

reaction | equation | compartment | EC | gene rule | PMID
Pregnanediol:NAD+ oxidoreductase | H(+) + NADH(2-) + 3beta-hydroxy-5beta-pregnan-20-one <=> Pregnanediol + NAD(+) | intracellular | 1.1.1.53 | Lbuc_0640 | -
Pregnenolone:NAD+ 3-oxidoreductase | H(+) + NADH(2-) + progesterone <=> pregnenolone + NAD(+) | intracellular | 1.1.1.145, 1.1.1.51, 5.3.3.1 | MetaCyc_GJNY_1956_MONOMER | -
Testosterone:NADP+ 17-oxidoreductase | H(+) + androstenedione + NADPH <=> testosterone + NADP(+) | intracellular | 1.1.1.239, 1.1.1.51, 1.1.1.62, 1.1.1.63, 1.1.1.64 | MetaCyc_GJNY_1956_MONOMER or MetaCyc_GJNY_2268_MONOMER | -
Androsterone:NADP+ oxidoreductase | H(+) + 5alpha-androstane-3,17-dione + NADPH <=> NADP(+) + androsterone | intracellular | 1.1.1.209, 1.1.1.213, 1.1.1.50 | - | -

Subsystem: Steroid hormone biosynthesis